One subsystem of AGORA2 Helicobacter pylori Hp H 21, a genome-scale metabolic model of Helicobacter pylori Hp H 21, version 2.01: 7 reactions and 8 genes.
Reactions are grouped by the subsystem they have in other AGORA2 strains.

- D-Glutamate <=> L-glutamate in the cytoplasm. glutamate racemase (EC 5.1.1.3), encoded by 992067.3.561.peg.
- ATP + L-glutamate + H+ <=> ADP + L-Glutamyl 1-phosphate in the cytoplasm. ATP:L-glutamate 1-phosphotransferase, encoded by AYS33_RS06660 or WP_000879982.1.
- ATP + L-glutamate + Ammonium => ADP + L-glutamine + H+ + phosphate in the cytoplasm. Glutamine Synthetase (EC 6.3.1.2), encoded by 992067.3.551_18.peg.
- L-glutamate + H+ => 4-Aminobutanoate + CO2 in the cytoplasm. Glutamate Decarboxylase (EC 4.1.1.15), encoded by AYS33_RS04050 or WP_001158567.1.
- L-glutamate + H2O + NADP+ <=> 2-Oxoglutarate + H+ + NADPH + Ammonium in the cytoplasm. glutamate dehydrogenase (NADP) (EC 1.4.1.4), encoded by 992067.3.807_8.peg.
- 1-Pyrroline-5-carboxylate + 2 H2O + NAD+ => L-glutamate + H+ + NADH in the cytoplasm. 1-pyrroline-5-carboxylate dehydrogenase (EC 1.5.1.12), encoded by AYS33_RS00460.
- L-Glutamate 5-semialdehyde + H2O + NAD+ => L-glutamate + 2 H+ + NADH in the cytoplasm. 1-pyrroline-5-carboxylate dehydrogenase (EC 1.5.1.12), encoded by AYS33_RS00460.

Subsystem: Glutamate metabolism